GCF_964251365.1 (pascalaldo/bigg_models_data): Transport, Outer Membrane Porin
Organism: an organism or community that the file does not name
23 reactions and 2 genes.
The model file names no subsystems; reactions are grouped by the subsystem or pathway that their identifiers have in BiGG, VMH, KEGG or MetaCyc, so a group may be only a fragment of its pathway.

1. CO2 transport via diffusion (extracellular to periplasm)
   CO2 [extracellular space] ⇌ CO2 [periplasm]
   Genes: none (spontaneous)

2. Iron (II) transport via diffusion (extracellular to periplasm)
   Fe2+ [extracellular space] ⇌ Fe2+ [periplasm]
   Genes: CLOINNGCF_964251365_02450

3. H2O transport via diffusion (extracellular to periplasm)
   H2O [extracellular space] ⇌ H2O [periplasm]
   Genes: none (spontaneous)

4. Methanol transport via diffusion (extracellular to periplasm)
   Methanol [extracellular space] ⇌ Methanol [periplasm]
   Genes: none (spontaneous)

5. Magnesium (Mg+2) transport via diffusion (extracellular to periplasm)
   Magnesium [extracellular space] ⇌ Magnesium [periplasm]
   Genes: CLOINNGCF_964251365_06395

6. Ammonia transport via diffusion (extracellular to periplasm)
   Ammonium [extracellular space] ⇌ Ammonium [periplasm]
   Genes: none (spontaneous)

7. Oxygen transport via diffusion (extracellular to periplasm)
   O2 [extracellular space] ⇌ O2 [periplasm]
   Genes: none (spontaneous)

Boundary reactions, extracellular space, both ways: Adenine; 2-Aminoethylphosphonate; N-Acetyl-D-glucosamine(anhydrous)N-Acetylmuramic acid; Cadmium; D-Fructose; D Galactosamine C6H13NO5; Beta D-Galactose; Hydrogen; L-alanine-L-glutamate; 2(alpha-D-Mannosyl)-D-glycerate; D-Mannitol; L-Prolinylglycine; Selenate; Trehalose; Urea; Zinc.